Eosinophil lysophospholipase (gene CLC, UniProt Q05315, HMDBP00070, locus 19q13.1); also called CLC, Charcot-Leyden crystal protein, Gal-10, Galectin-10, Lysolecithin acylhydrolase (part 3 of 9)

Organism: Homo sapiens

Associated metabolites
PC(18:1(12Z)-2OH(9,10)/20:1(11Z)); PC(18:1(12Z)-2OH(9,10)/20:2(11Z,14Z)); PC(18:1(12Z)-2OH(9,10)/20:3(5Z,8Z,11Z)); PC(18:1(12Z)-2OH(9,10)/20:3(8Z,11Z,14Z)); PC(18:1(12Z)-2OH(9,10)/20:4(5Z,8Z,11Z,14Z)); PC(18:1(12Z)-2OH(9,10)/20:4(8Z,11Z,14Z,17Z)); PC(18:1(12Z)-2OH(9,10)/20:5(5Z,8Z,11Z,14Z,17Z)); PC(18:1(12Z)-2OH(9,10)/22:0); PC(18:1(12Z)-2OH(9,10)/22:1(13Z)); PC(18:1(12Z)-2OH(9,10)/22:2(13Z,16Z)); PC(18:1(12Z)-2OH(9,10)/22:3(10Z,13Z,16Z)); PC(18:1(12Z)-2OH(9,10)/22:4(7Z,10Z,13Z,16Z)); PC(18:1(12Z)-2OH(9,10)/22:5(4Z,7Z,10Z,13Z,16Z)); PC(18:1(12Z)-2OH(9,10)/22:5(7Z,10Z,13Z,16Z,19Z)); PC(18:1(12Z)-2OH(9,10)/22:6(4Z,7Z,10Z,13Z,16Z,19Z)); PC(18:1(12Z)-2OH(9,10)/24:0); PC(18:1(12Z)-2OH(9,10)/24:1(15Z)); PC(18:1(12Z)-2OH(9,10)/2:0); PC(18:1(12Z)-2OH(9,10)/DiMe(11,3)); PC(18:1(12Z)-2OH(9,10)/DiMe(11,5)); PC(18:1(12Z)-2OH(9,10)/DiMe(13,5)); PC(18:1(12Z)-2OH(9,10)/DiMe(9,3)); PC(18:1(12Z)-2OH(9,10)/DiMe(9,5)); PC(18:1(12Z)-2OH(9,10)/P-16:0); PC(18:1(12Z)-2OH(9,10)/P-18:0); PC(18:1(12Z)-2OH(9,10)/P-18:1(11Z)); PC(18:1(12Z)-2OH(9,10)/P-18:1(9Z)); PC(18:1(12Z)-O(9S,10R)/14:0); PC(18:1(12Z)-O(9S,10R)/14:1(9Z)); PC(18:1(12Z)-O(9S,10R)/15:0); PC(18:1(12Z)-O(9S,10R)/16:0); PC(18:1(12Z)-O(9S,10R)/16:1(9Z)); PC(18:1(12Z)-O(9S,10R)/17:0); PC(18:1(12Z)-O(9S,10R)/18:0); PC(18:1(12Z)-O(9S,10R)/18:1(11Z)); PC(18:1(12Z)-O(9S,10R)/18:1(9Z)); PC(18:1(12Z)-O(9S,10R)/18:2(9Z,12Z)); PC(18:1(12Z)-O(9S,10R)/18:3(6Z,9Z,12Z)); PC(18:1(12Z)-O(9S,10R)/18:3(9Z,12Z,15Z)); PC(18:1(12Z)-O(9S,10R)/18:4(6Z,9Z,12Z,15Z)); PC(18:1(12Z)-O(9S,10R)/20:0); PC(18:1(12Z)-O(9S,10R)/20:1(11Z)); PC(18:1(12Z)-O(9S,10R)/20:2(11Z,14Z)); PC(18:1(12Z)-O(9S,10R)/20:3(5Z,8Z,11Z)); PC(18:1(12Z)-O(9S,10R)/20:3(8Z,11Z,14Z)); PC(18:1(12Z)-O(9S,10R)/20:4(5Z,8Z,11Z,14Z)); PC(18:1(12Z)-O(9S,10R)/20:4(8Z,11Z,14Z,17Z)); PC(18:1(12Z)-O(9S,10R)/20:5(5Z,8Z,11Z,14Z,17Z)); PC(18:1(12Z)-O(9S,10R)/22:0); PC(18:1(12Z)-O(9S,10R)/22:1(13Z)); PC(18:1(12Z)-O(9S,10R)/22:2(13Z,16Z)); PC(18:1(12Z)-O(9S,10R)/22:3(10Z,13Z,16Z)); PC(18:1(12Z)-O(9S,10R)/22:4(7Z,10Z,13Z,16Z)); PC(18:1(12Z)-O(9S,10R)/22:5(4Z,7Z,10Z,13Z,16Z)); PC(18:1(12Z)-O(9S,10R)/22:5(7Z,10Z,13Z,16Z,19Z)); PC(18:1(12Z)-O(9S,10R)/22:6(4Z,7Z,10Z,13Z,16Z,19Z)); PC(18:1(12Z)-O(9S,10R)/24:0); PC(18:1(12Z)-O(9S,10R)/24:1(15Z)); PC(18:1(12Z)-O(9S,10R)/2:0); PC(18:1(12Z)-O(9S,10R)/DiMe(11,3)); PC(18:1(12Z)-O(9S,10R)/DiMe(11,5)); PC(18:1(12Z)-O(9S,10R)/DiMe(13,5)); PC(18:1(12Z)-O(9S,10R)/DiMe(9,3)); PC(18:1(12Z)-O(9S,10R)/DiMe(9,5)); PC(18:1(12Z)-O(9S,10R)/P-16:0); PC(18:1(12Z)-O(9S,10R)/P-18:0); PC(18:1(12Z)-O(9S,10R)/P-18:1(11Z)); PC(18:1(12Z)-O(9S,10R)/P-18:1(9Z)); PC(18:1(6Z)/0:0); PC(18:1(9Z)-O(12,13)/14:0); PC(18:1(9Z)-O(12,13)/14:1(9Z)); PC(18:1(9Z)-O(12,13)/15:0); PC(18:1(9Z)-O(12,13)/16:0); PC(18:1(9Z)-O(12,13)/16:1(9Z)); PC(18:1(9Z)-O(12,13)/17:0); PC(18:1(9Z)-O(12,13)/18:0); PC(18:1(9Z)-O(12,13)/18:1(11Z)); PC(18:1(9Z)-O(12,13)/18:1(9Z)); PC(18:1(9Z)-O(12,13)/18:2(9Z,12Z)); PC(18:1(9Z)-O(12,13)/18:3(6Z,9Z,12Z)); PC(18:1(9Z)-O(12,13)/18:3(9Z,12Z,15Z)); PC(18:1(9Z)-O(12,13)/18:4(6Z,9Z,12Z,15Z)); PC(18:1(9Z)-O(12,13)/20:0); PC(18:1(9Z)-O(12,13)/20:1(11Z)); PC(18:1(9Z)-O(12,13)/20:2(11Z,14Z)); PC(18:1(9Z)-O(12,13)/20:3(5Z,8Z,11Z)); PC(18:1(9Z)-O(12,13)/20:3(8Z,11Z,14Z)); PC(18:1(9Z)-O(12,13)/20:4(5Z,8Z,11Z,14Z)); PC(18:1(9Z)-O(12,13)/20:4(8Z,11Z,14Z,17Z)); PC(18:1(9Z)-O(12,13)/20:5(5Z,8Z,11Z,14Z,17Z)); PC(18:1(9Z)-O(12,13)/22:0); PC(18:1(9Z)-O(12,13)/22:1(13Z)); PC(18:1(9Z)-O(12,13)/22:2(13Z,16Z)); PC(18:1(9Z)-O(12,13)/22:3(10Z,13Z,16Z)); PC(18:1(9Z)-O(12,13)/22:4(7Z,10Z,13Z,16Z)); PC(18:1(9Z)-O(12,13)/22:5(4Z,7Z,10Z,13Z,16Z)); PC(18:1(9Z)-O(12,13)/22:5(7Z,10Z,13Z,16Z,19Z)); PC(18:1(9Z)-O(12,13)/22:6(4Z,7Z,10Z,13Z,16Z,19Z)); PC(18:1(9Z)-O(12,13)/24:0); PC(18:1(9Z)-O(12,13)/24:1(15Z)); PC(18:1(9Z)-O(12,13)/2:0); PC(18:1(9Z)-O(12,13)/DiMe(11,3)); PC(18:1(9Z)-O(12,13)/DiMe(11,5)); PC(18:1(9Z)-O(12,13)/DiMe(13,5)); PC(18:1(9Z)-O(12,13)/DiMe(9,3)); PC(18:1(9Z)-O(12,13)/DiMe(9,5)); PC(18:1(9Z)-O(12,13)/P-16:0); PC(18:1(9Z)-O(12,13)/P-18:0); PC(18:1(9Z)-O(12,13)/P-18:1(11Z)); PC(18:1(9Z)-O(12,13)/P-18:1(9Z)); PC(18:1(9Z)/17:0); PC(18:1(9Z)/18:1(12Z)-2OH(9,10)); PC(18:1(9Z)/18:1(12Z)-O(9S,10R)); PC(18:1(9Z)/18:1(9Z)-O(12,13)); PC(18:1(9Z)/18:2(10E,12Z)+=O(9)); PC(18:1(9Z)/18:2(6Z,9Z)); PC(18:1(9Z)/18:2(9Z,11E)+=O(13)); PC(18:1(9Z)/18:3(10,12,15)-OH(9)); PC(18:1(9Z)/18:3(9,11,15)-OH(13)); PC(18:1(9Z)/20:3(5Z,11Z,14Z)-O(8,9)); PC(18:1(9Z)/20:3(5Z,8Z,11Z)-O(14R,15S)); PC(18:1(9Z)/20:3(5Z,8Z,14Z)-O(11S,12R)); PC(18:1(9Z)/20:3(6,8,11)-OH(5)); PC(18:1(9Z)/20:3(8Z,11Z,14Z)-2OH(5,6)); PC(18:1(9Z)/20:3(8Z,11Z,14Z)-O(5,6)); PC(18:1(9Z)/20:4(5E,8Z,12Z,14Z)-OH(11R)); PC(18:1(9Z)/20:4(5Z,7E,11Z,14Z)-OH(9)); PC(18:1(9Z)/20:4(5Z,8Z,10E,14Z)-OH(12S)); PC(18:1(9Z)/20:4(5Z,8Z,11Z,13E)+=O(15)); PC(18:1(9Z)/20:4(5Z,8Z,11Z,13E)-OH(15S)); PC(18:1(9Z)/20:4(5Z,8Z,11Z,14Z)-OH(16R)); PC(18:1(9Z)/20:4(5Z,8Z,11Z,14Z)-OH(17)); PC(18:1(9Z)/20:4(5Z,8Z,11Z,14Z)-OH(18R)); PC(18:1(9Z)/20:4(5Z,8Z,11Z,14Z)-OH(19S)); PC(18:1(9Z)/20:4(5Z,8Z,11Z,14Z)-OH(20)); PC(18:1(9Z)/20:4(6E,8Z,11Z,13E)-2OH(5S,15S)); PC(18:1(9Z)/20:4(6E,8Z,11Z,14Z)+=O(5)); PC(18:1(9Z)/20:4(6E,8Z,11Z,14Z)-OH(5S)); PC(18:1(9Z)/20:4(6Z,8E,10E,14Z)-2OH(5S,12R)); PC(18:1(9Z)/20:4(7E,9E,11Z,13E)-3OH(5S,6R,15S)); PC(18:1(9Z)/20:4(8Z,11Z,14Z,17Z)-2OH(5S,6R)); PC(18:1(9Z)/20:5(5Z,8Z,10E,14Z,17Z)-OH(12)); PC(18:1(9Z)/20:5(5Z,8Z,11Z,14Z,16E)-OH(18)); PC(18:1(9Z)/20:5(5Z,8Z,11Z,14Z,16E)-OH(18R)); PC(18:1(9Z)/20:5(6E,8Z,11Z,14Z,17Z)-OH(5)); PC(18:1(9Z)/20:5(7Z,9Z,11E,13E,17Z)-3OH(5,6,15)); PC(18:1(9Z)/22:5(4Z,7Z,10Z,13Z,19Z)-O(16,17)); PC(18:1(9Z)/22:6(4Z,7Z,10Z,12E,16Z,19Z)-OH(14)); PC(18:1(9Z)/22:6(4Z,7Z,10Z,13E,15E,19Z)-OH(17)); PC(18:1(9Z)/22:6(4Z,7Z,11E,13Z,15E,19Z)-2OH(10S,17)); PC(18:1(9Z)/22:6(4Z,8Z,10Z,13Z,16Z,19Z)-OH(7)); PC(18:1(9Z)/22:6(5Z,7Z,10Z,13Z,16Z,19Z)-OH(4)); PC(18:1(9Z)/22:6(5Z,8E,10Z,13Z,15E,19Z)-2OH(7S, 17S)); PC(18:1(9Z)/5-iso PGF2VI); PC(18:1(9Z)/6 keto-PGF1alpha); PC(18:1(9Z)/LTE4); PC(18:1(9Z)/PGD1); PC(18:1(9Z)/PGD2); PC(18:1(9Z)/PGE1); PC(18:1(9Z)/PGE2); PC(18:1(9Z)/PGF1alpha); PC(18:1(9Z)/PGF2alpha); PC(18:1(9Z)/PGJ2); PC(18:1(9Z)/TXB2); PC(18:1(9Z)e/2:0); PC(18:2(10E,12Z)+=O(9)/14:0); PC(18:2(10E,12Z)+=O(9)/14:1(9Z)); PC(18:2(10E,12Z)+=O(9)/15:0); PC(18:2(10E,12Z)+=O(9)/16:0); PC(18:2(10E,12Z)+=O(9)/16:1(9Z)); PC(18:2(10E,12Z)+=O(9)/17:0); PC(18:2(10E,12Z)+=O(9)/18:0); PC(18:2(10E,12Z)+=O(9)/18:1(11Z)); PC(18:2(10E,12Z)+=O(9)/18:1(9Z)); PC(18:2(10E,12Z)+=O(9)/18:2(9Z,12Z)); PC(18:2(10E,12Z)+=O(9)/18:3(6Z,9Z,12Z)); PC(18:2(10E,12Z)+=O(9)/18:3(9Z,12Z,15Z)); PC(18:2(10E,12Z)+=O(9)/18:4(6Z,9Z,12Z,15Z)); PC(18:2(10E,12Z)+=O(9)/20:0); PC(18:2(10E,12Z)+=O(9)/20:1(11Z)); PC(18:2(10E,12Z)+=O(9)/20:2(11Z,14Z)); PC(18:2(10E,12Z)+=O(9)/20:3(5Z,8Z,11Z)); PC(18:2(10E,12Z)+=O(9)/20:3(8Z,11Z,14Z)); PC(18:2(10E,12Z)+=O(9)/20:4(5Z,8Z,11Z,14Z)); PC(18:2(10E,12Z)+=O(9)/20:4(8Z,11Z,14Z,17Z)); PC(18:2(10E,12Z)+=O(9)/20:5(5Z,8Z,11Z,14Z,17Z)); PC(18:2(10E,12Z)+=O(9)/22:0); PC(18:2(10E,12Z)+=O(9)/22:1(13Z)); PC(18:2(10E,12Z)+=O(9)/22:2(13Z,16Z)); PC(18:2(10E,12Z)+=O(9)/22:3(10Z,13Z,16Z)); PC(18:2(10E,12Z)+=O(9)/22:4(7Z,10Z,13Z,16Z)); PC(18:2(10E,12Z)+=O(9)/22:5(4Z,7Z,10Z,13Z,16Z)); PC(18:2(10E,12Z)+=O(9)/22:5(7Z,10Z,13Z,16Z,19Z)); PC(18:2(10E,12Z)+=O(9)/22:6(4Z,7Z,10Z,13Z,16Z,19Z)); PC(18:2(10E,12Z)+=O(9)/24:0); PC(18:2(10E,12Z)+=O(9)/24:1(15Z)); PC(18:2(10E,12Z)+=O(9)/2:0); PC(18:2(10E,12Z)+=O(9)/DiMe(11,3)); PC(18:2(10E,12Z)+=O(9)/DiMe(11,5)); PC(18:2(10E,12Z)+=O(9)/DiMe(13,5)); PC(18:2(10E,12Z)+=O(9)/DiMe(9,3)); PC(18:2(10E,12Z)+=O(9)/DiMe(9,5)); PC(18:2(10E,12Z)+=O(9)/P-16:0); PC(18:2(10E,12Z)+=O(9)/P-18:0); PC(18:2(10E,12Z)+=O(9)/P-18:1(11Z)); PC(18:2(10E,12Z)+=O(9)/P-18:1(9Z)); PC(18:2(9Z,11E)+=O(13)/14:0); PC(18:2(9Z,11E)+=O(13)/14:1(9Z)); PC(18:2(9Z,11E)+=O(13)/15:0); PC(18:2(9Z,11E)+=O(13)/16:0); PC(18:2(9Z,11E)+=O(13)/16:1(9Z)); PC(18:2(9Z,11E)+=O(13)/17:0); PC(18:2(9Z,11E)+=O(13)/18:0); PC(18:2(9Z,11E)+=O(13)/18:1(11Z)); PC(18:2(9Z,11E)+=O(13)/18:1(9Z)); PC(18:2(9Z,11E)+=O(13)/18:2(9Z,12Z)); PC(18:2(9Z,11E)+=O(13)/18:3(6Z,9Z,12Z)); PC(18:2(9Z,11E)+=O(13)/18:3(9Z,12Z,15Z)); PC(18:2(9Z,11E)+=O(13)/18:4(6Z,9Z,12Z,15Z)); PC(18:2(9Z,11E)+=O(13)/20:0); PC(18:2(9Z,11E)+=O(13)/20:1(11Z)); PC(18:2(9Z,11E)+=O(13)/20:2(11Z,14Z)); PC(18:2(9Z,11E)+=O(13)/20:3(5Z,8Z,11Z)); PC(18:2(9Z,11E)+=O(13)/20:3(8Z,11Z,14Z)); PC(18:2(9Z,11E)+=O(13)/20:4(5Z,8Z,11Z,14Z)); PC(18:2(9Z,11E)+=O(13)/20:4(8Z,11Z,14Z,17Z)); PC(18:2(9Z,11E)+=O(13)/20:5(5Z,8Z,11Z,14Z,17Z)); PC(18:2(9Z,11E)+=O(13)/22:0); PC(18:2(9Z,11E)+=O(13)/22:1(13Z)); PC(18:2(9Z,11E)+=O(13)/22:2(13Z,16Z)); PC(18:2(9Z,11E)+=O(13)/22:3(10Z,13Z,16Z)); PC(18:2(9Z,11E)+=O(13)/22:4(7Z,10Z,13Z,16Z)); PC(18:2(9Z,11E)+=O(13)/22:5(4Z,7Z,10Z,13Z,16Z)); PC(18:2(9Z,11E)+=O(13)/22:5(7Z,10Z,13Z,16Z,19Z)); PC(18:2(9Z,11E)+=O(13)/22:6(4Z,7Z,10Z,13Z,16Z,19Z)); PC(18:2(9Z,11E)+=O(13)/24:0); PC(18:2(9Z,11E)+=O(13)/24:1(15Z)); PC(18:2(9Z,11E)+=O(13)/2:0); PC(18:2(9Z,11E)+=O(13)/DiMe(11,3)); PC(18:2(9Z,11E)+=O(13)/DiMe(11,5)); PC(18:2(9Z,11E)+=O(13)/DiMe(13,5)); PC(18:2(9Z,11E)+=O(13)/DiMe(9,3)); PC(18:2(9Z,11E)+=O(13)/DiMe(9,5)); PC(18:2(9Z,11E)+=O(13)/P-16:0); PC(18:2(9Z,11E)+=O(13)/P-18:0); PC(18:2(9Z,11E)+=O(13)/P-18:1(11Z)); PC(18:2(9Z,11E)+=O(13)/P-18:1(9Z)); PC(18:2(9Z,12Z)/17:0); PC(18:2(9Z,12Z)/18:1(12Z)-2OH(9,10)); PC(18:2(9Z,12Z)/18:1(12Z)-O(9S,10R)); PC(18:2(9Z,12Z)/18:1(9Z)-O(12,13)); PC(18:2(9Z,12Z)/18:2(10E,12Z)+=O(9)); PC(18:2(9Z,12Z)/18:2(9Z,11E)+=O(13)); PC(18:2(9Z,12Z)/18:3(10,12,15)-OH(9)); PC(18:2(9Z,12Z)/18:3(9,11,15)-OH(13)); PC(18:2(9Z,12Z)/19:0); PC(18:2(9Z,12Z)/20:3(5Z,11Z,14Z)-O(8,9)); PC(18:2(9Z,12Z)/20:3(5Z,8Z,11Z)-O(14R,15S)); PC(18:2(9Z,12Z)/20:3(5Z,8Z,14Z)-O(11S,12R)); PC(18:2(9Z,12Z)/20:3(6,8,11)-OH(5)); PC(18:2(9Z,12Z)/20:3(8Z,11Z,14Z)-2OH(5,6)); PC(18:2(9Z,12Z)/20:3(8Z,11Z,14Z)-O(5,6)); PC(18:2(9Z,12Z)/20:4(5E,8Z,12Z,14Z)-OH(11R)); PC(18:2(9Z,12Z)/20:4(5Z,7E,11Z,14Z)-OH(9)); PC(18:2(9Z,12Z)/20:4(5Z,8Z,10E,14Z)-OH(12S)); PC(18:2(9Z,12Z)/20:4(5Z,8Z,11Z,13E)+=O(15)); PC(18:2(9Z,12Z)/20:4(5Z,8Z,11Z,13E)-OH(15S)); PC(18:2(9Z,12Z)/20:4(5Z,8Z,11Z,14Z)-OH(16R)); PC(18:2(9Z,12Z)/20:4(5Z,8Z,11Z,14Z)-OH(17)); PC(18:2(9Z,12Z)/20:4(5Z,8Z,11Z,14Z)-OH(18R)); PC(18:2(9Z,12Z)/20:4(5Z,8Z,11Z,14Z)-OH(19S)); PC(18:2(9Z,12Z)/20:4(5Z,8Z,11Z,14Z)-OH(20)); PC(18:2(9Z,12Z)/20:4(6E,8Z,11Z,13E)-2OH(5S,15S)); PC(18:2(9Z,12Z)/20:4(6E,8Z,11Z,14Z)+=O(5)); PC(18:2(9Z,12Z)/20:4(6E,8Z,11Z,14Z)-OH(5S)); PC(18:2(9Z,12Z)/20:4(6Z,8E,10E,14Z)-2OH(5S,12R)); PC(18:2(9Z,12Z)/20:4(7E,9E,11Z,13E)-3OH(5S,6R,15S)); PC(18:2(9Z,12Z)/20:4(8Z,11Z,14Z,17Z)-2OH(5S,6R)); PC(18:2(9Z,12Z)/20:5(5Z,8Z,10E,14Z,17Z)-OH(12)); PC(18:2(9Z,12Z)/20:5(5Z,8Z,11Z,14Z,16E)-OH(18)); PC(18:2(9Z,12Z)/20:5(5Z,8Z,11Z,14Z,16E)-OH(18R)); PC(18:2(9Z,12Z)/20:5(6E,8Z,11Z,14Z,17Z)-OH(5)); PC(18:2(9Z,12Z)/20:5(7Z,9Z,11E,13E,17Z)-3OH(5,6,15)); PC(18:2(9Z,12Z)/22:5(4Z,7Z,10Z,13Z,19Z)-O(16,17)); PC(18:2(9Z,12Z)/22:6(4Z,7Z,10Z,12E,16Z,19Z)-OH(14)); PC(18:2(9Z,12Z)/22:6(4Z,7Z,10Z,13E,15E,19Z)-OH(17)); PC(18:2(9Z,12Z)/22:6(4Z,7Z,11E,13Z,15E,19Z)-2OH(10S,17)); PC(18:2(9Z,12Z)/22:6(4Z,8Z,10Z,13Z,16Z,19Z)-OH(7)); PC(18:2(9Z,12Z)/22:6(5Z,7Z,10Z,13Z,16Z,19Z)-OH(4)); PC(18:2(9Z,12Z)/22:6(5Z,8E,10Z,13Z,15E,19Z)-2OH(7S, 17S)); PC(18:2(9Z,12Z)/5-iso PGF2VI); PC(18:2(9Z,12Z)/6 keto-PGF1alpha); PC(18:2(9Z,12Z)/LTE4); PC(18:2(9Z,12Z)/PGD1); PC(18:2(9Z,12Z)/PGD2); PC(18:2(9Z,12Z)/PGE1); PC(18:2(9Z,12Z)/PGE2); PC(18:2(9Z,12Z)/PGF1alpha); PC(18:2(9Z,12Z)/PGJ2); PC(18:2(9Z,12Z)/TXB2); PC(18:3(10,12,15)-OH(9)/14:0); PC(18:3(10,12,15)-OH(9)/14:1(9Z)); PC(18:3(10,12,15)-OH(9)/15:0); PC(18:3(10,12,15)-OH(9)/16:0); PC(18:3(10,12,15)-OH(9)/16:1(9Z)); PC(18:3(10,12,15)-OH(9)/17:0); PC(18:3(10,12,15)-OH(9)/18:0); PC(18:3(10,12,15)-OH(9)/18:1(11Z)); PC(18:3(10,12,15)-OH(9)/18:1(9Z)); PC(18:3(10,12,15)-OH(9)/18:2(9Z,12Z)); PC(18:3(10,12,15)-OH(9)/18:3(6Z,9Z,12Z)); PC(18:3(10,12,15)-OH(9)/18:3(9Z,12Z,15Z)); PC(18:3(10,12,15)-OH(9)/18:4(6Z,9Z,12Z,15Z)); PC(18:3(10,12,15)-OH(9)/20:0); PC(18:3(10,12,15)-OH(9)/20:1(11Z)); PC(18:3(10,12,15)-OH(9)/20:2(11Z,14Z)); PC(18:3(10,12,15)-OH(9)/20:3(5Z,8Z,11Z)); PC(18:3(10,12,15)-OH(9)/20:3(8Z,11Z,14Z)); PC(18:3(10,12,15)-OH(9)/20:4(5Z,8Z,11Z,14Z)); PC(18:3(10,12,15)-OH(9)/20:4(8Z,11Z,14Z,17Z)); PC(18:3(10,12,15)-OH(9)/20:5(5Z,8Z,11Z,14Z,17Z)); PC(18:3(10,12,15)-OH(9)/22:0); PC(18:3(10,12,15)-OH(9)/22:1(13Z)); PC(18:3(10,12,15)-OH(9)/22:2(13Z,16Z)); PC(18:3(10,12,15)-OH(9)/22:3(10Z,13Z,16Z)); PC(18:3(10,12,15)-OH(9)/22:4(7Z,10Z,13Z,16Z)); PC(18:3(10,12,15)-OH(9)/22:5(4Z,7Z,10Z,13Z,16Z)); PC(18:3(10,12,15)-OH(9)/22:5(7Z,10Z,13Z,16Z,19Z)); PC(18:3(10,12,15)-OH(9)/22:6(4Z,7Z,10Z,13Z,16Z,19Z)); PC(18:3(10,12,15)-OH(9)/24:0); PC(18:3(10,12,15)-OH(9)/24:1(15Z)); PC(18:3(10,12,15)-OH(9)/2:0); PC(18:3(10,12,15)-OH(9)/DiMe(11,3)); PC(18:3(10,12,15)-OH(9)/DiMe(11,5)); PC(18:3(10,12,15)-OH(9)/DiMe(13,5)); PC(18:3(10,12,15)-OH(9)/DiMe(9,3)); PC(18:3(10,12,15)-OH(9)/DiMe(9,5)); PC(18:3(10,12,15)-OH(9)/P-16:0); PC(18:3(10,12,15)-OH(9)/P-18:0); PC(18:3(10,12,15)-OH(9)/P-18:1(11Z)); PC(18:3(10,12,15)-OH(9)/P-18:1(9Z)); PC(18:3(6Z,9Z,12Z)/18:1(12Z)-2OH(9,10)); PC(18:3(6Z,9Z,12Z)/18:1(12Z)-O(9S,10R)); PC(18:3(6Z,9Z,12Z)/18:1(9Z)-O(12,13)); PC(18:3(6Z,9Z,12Z)/18:2(10E,12Z)+=O(9)); PC(18:3(6Z,9Z,12Z)/18:2(9Z,11E)+=O(13)); PC(18:3(6Z,9Z,12Z)/18:3(10,12,15)-OH(9)); PC(18:3(6Z,9Z,12Z)/18:3(9,11,15)-OH(13)); PC(18:3(6Z,9Z,12Z)/20:3(5Z,11Z,14Z)-O(8,9)); PC(18:3(6Z,9Z,12Z)/20:3(5Z,8Z,11Z)-O(14R,15S)); PC(18:3(6Z,9Z,12Z)/20:3(5Z,8Z,14Z)-O(11S,12R)); PC(18:3(6Z,9Z,12Z)/20:3(6,8,11)-OH(5)); PC(18:3(6Z,9Z,12Z)/20:3(8Z,11Z,14Z)-2OH(5,6)); PC(18:3(6Z,9Z,12Z)/20:3(8Z,11Z,14Z)-O(5,6)); PC(18:3(6Z,9Z,12Z)/20:4(5E,8Z,12Z,14Z)-OH(11R)); PC(18:3(6Z,9Z,12Z)/20:4(5Z,7E,11Z,14Z)-OH(9)); PC(18:3(6Z,9Z,12Z)/20:4(5Z,8Z,10E,14Z)-OH(12S)); PC(18:3(6Z,9Z,12Z)/20:4(5Z,8Z,11Z,13E)+=O(15)); PC(18:3(6Z,9Z,12Z)/20:4(5Z,8Z,11Z,13E)-OH(15S)); PC(18:3(6Z,9Z,12Z)/20:4(5Z,8Z,11Z,14Z)-OH(16R)); PC(18:3(6Z,9Z,12Z)/20:4(5Z,8Z,11Z,14Z)-OH(17)); PC(18:3(6Z,9Z,12Z)/20:4(5Z,8Z,11Z,14Z)-OH(18R)); PC(18:3(6Z,9Z,12Z)/20:4(5Z,8Z,11Z,14Z)-OH(19S)); PC(18:3(6Z,9Z,12Z)/20:4(5Z,8Z,11Z,14Z)-OH(20)); PC(18:3(6Z,9Z,12Z)/20:4(6E,8Z,11Z,13E)-2OH(5S,15S)); PC(18:3(6Z,9Z,12Z)/20:4(6E,8Z,11Z,14Z)+=O(5)); PC(18:3(6Z,9Z,12Z)/20:4(6E,8Z,11Z,14Z)-OH(5S)); PC(18:3(6Z,9Z,12Z)/20:4(6Z,8E,10E,14Z)-2OH(5S,12R)); PC(18:3(6Z,9Z,12Z)/20:4(7E,9E,11Z,13E)-3OH(5S,6R,15S)); PC(18:3(6Z,9Z,12Z)/20:4(8Z,11Z,14Z,17Z)-2OH(5S,6R)); PC(18:3(6Z,9Z,12Z)/20:5(5Z,8Z,10E,14Z,17Z)-OH(12)); PC(18:3(6Z,9Z,12Z)/20:5(5Z,8Z,11Z,14Z,16E)-OH(18)); PC(18:3(6Z,9Z,12Z)/20:5(5Z,8Z,11Z,14Z,16E)-OH(18R)); PC(18:3(6Z,9Z,12Z)/20:5(6E,8Z,11Z,14Z,17Z)-OH(5)); PC(18:3(6Z,9Z,12Z)/20:5(7Z,9Z,11E,13E,17Z)-3OH(5,6,15)); PC(18:3(6Z,9Z,12Z)/22:5(4Z,7Z,10Z,13Z,19Z)-O(16,17)); PC(18:3(6Z,9Z,12Z)/22:6(4Z,7Z,10Z,12E,16Z,19Z)-OH(14)); PC(18:3(6Z,9Z,12Z)/22:6(4Z,7Z,10Z,13E,15E,19Z)-OH(17)); PC(18:3(6Z,9Z,12Z)/22:6(4Z,7Z,11E,13Z,15E,19Z)-2OH(10S,17)); PC(18:3(6Z,9Z,12Z)/22:6(4Z,8Z,10Z,13Z,16Z,19Z)-OH(7)); PC(18:3(6Z,9Z,12Z)/22:6(5Z,7Z,10Z,13Z,16Z,19Z)-OH(4)); PC(18:3(6Z,9Z,12Z)/22:6(5Z,8E,10Z,13Z,15E,19Z)-2OH(7S, 17S)); PC(18:3(6Z,9Z,12Z)/5-iso PGF2VI); PC(18:3(6Z,9Z,12Z)/6 keto-PGF1alpha); PC(18:3(6Z,9Z,12Z)/LTE4); PC(18:3(6Z,9Z,12Z)/PGD1); PC(18:3(6Z,9Z,12Z)/PGD2); PC(18:3(6Z,9Z,12Z)/PGE1); PC(18:3(6Z,9Z,12Z)/PGE2); PC(18:3(6Z,9Z,12Z)/PGF1alpha); PC(18:3(6Z,9Z,12Z)/PGF2alpha); PC(18:3(6Z,9Z,12Z)/PGJ2); PC(18:3(6Z,9Z,12Z)/TXB2); PC(18:3(9,11,15)-OH(13)/14:0); PC(18:3(9,11,15)-OH(13)/14:1(9Z)); PC(18:3(9,11,15)-OH(13)/15:0); PC(18:3(9,11,15)-OH(13)/16:0); PC(18:3(9,11,15)-OH(13)/16:1(9Z)); PC(18:3(9,11,15)-OH(13)/17:0); PC(18:3(9,11,15)-OH(13)/18:0); PC(18:3(9,11,15)-OH(13)/18:1(11Z)); PC(18:3(9,11,15)-OH(13)/18:1(9Z)); PC(18:3(9,11,15)-OH(13)/18:2(9Z,12Z)); PC(18:3(9,11,15)-OH(13)/18:3(6Z,9Z,12Z)); PC(18:3(9,11,15)-OH(13)/18:3(9Z,12Z,15Z)); PC(18:3(9,11,15)-OH(13)/18:4(6Z,9Z,12Z,15Z)); PC(18:3(9,11,15)-OH(13)/20:0); PC(18:3(9,11,15)-OH(13)/20:1(11Z)); PC(18:3(9,11,15)-OH(13)/20:2(11Z,14Z)); PC(18:3(9,11,15)-OH(13)/20:3(5Z,8Z,11Z)); PC(18:3(9,11,15)-OH(13)/20:3(8Z,11Z,14Z)); PC(18:3(9,11,15)-OH(13)/20:4(5Z,8Z,11Z,14Z)); PC(18:3(9,11,15)-OH(13)/20:4(8Z,11Z,14Z,17Z)); PC(18:3(9,11,15)-OH(13)/20:5(5Z,8Z,11Z,14Z,17Z)); PC(18:3(9,11,15)-OH(13)/22:0); PC(18:3(9,11,15)-OH(13)/22:1(13Z)); PC(18:3(9,11,15)-OH(13)/22:2(13Z,16Z)); PC(18:3(9,11,15)-OH(13)/22:3(10Z,13Z,16Z)); PC(18:3(9,11,15)-OH(13)/22:4(7Z,10Z,13Z,16Z)); PC(18:3(9,11,15)-OH(13)/22:5(4Z,7Z,10Z,13Z,16Z)); PC(18:3(9,11,15)-OH(13)/22:5(7Z,10Z,13Z,16Z,19Z)); PC(18:3(9,11,15)-OH(13)/22:6(4Z,7Z,10Z,13Z,16Z,19Z)); PC(18:3(9,11,15)-OH(13)/24:0); PC(18:3(9,11,15)-OH(13)/24:1(15Z)); PC(18:3(9,11,15)-OH(13)/2:0); PC(18:3(9,11,15)-OH(13)/DiMe(11,3)); PC(18:3(9,11,15)-OH(13)/DiMe(11,5)); PC(18:3(9,11,15)-OH(13)/DiMe(13,5)); PC(18:3(9,11,15)-OH(13)/DiMe(9,3)); PC(18:3(9,11,15)-OH(13)/DiMe(9,5)); PC(18:3(9,11,15)-OH(13)/P-16:0); PC(18:3(9,11,15)-OH(13)/P-18:0); PC(18:3(9,11,15)-OH(13)/P-18:1(11Z)); PC(18:3(9,11,15)-OH(13)/P-18:1(9Z)); PC(18:3(9Z,12Z,15Z)/18:1(12Z)-2OH(9,10)); PC(18:3(9Z,12Z,15Z)/18:1(12Z)-O(9S,10R)); PC(18:3(9Z,12Z,15Z)/18:1(9Z)-O(12,13)); PC(18:3(9Z,12Z,15Z)/18:2(10E,12Z)+=O(9)); PC(18:3(9Z,12Z,15Z)/18:2(9Z,11E)+=O(13)); PC(18:3(9Z,12Z,15Z)/18:3(10,12,15)-OH(9)); PC(18:3(9Z,12Z,15Z)/18:3(9,11,15)-OH(13)); PC(18:3(9Z,12Z,15Z)/19:0); PC(18:3(9Z,12Z,15Z)/19:1(9Z)); PC(18:3(9Z,12Z,15Z)/20:3(5Z,11Z,14Z)-O(8,9)); PC(18:3(9Z,12Z,15Z)/20:3(5Z,8Z,11Z)-O(14R,15S)); PC(18:3(9Z,12Z,15Z)/20:3(5Z,8Z,14Z)-O(11S,12R)); PC(18:3(9Z,12Z,15Z)/20:3(6,8,11)-OH(5)); PC(18:3(9Z,12Z,15Z)/20:3(8Z,11Z,14Z)-2OH(5,6)); PC(18:3(9Z,12Z,15Z)/20:3(8Z,11Z,14Z)-O(5,6)); PC(18:3(9Z,12Z,15Z)/20:4(5E,8Z,12Z,14Z)-OH(11R)); PC(18:3(9Z,12Z,15Z)/20:4(5Z,7E,11Z,14Z)-OH(9)); PC(18:3(9Z,12Z,15Z)/20:4(5Z,8Z,10E,14Z)-OH(12S)); PC(18:3(9Z,12Z,15Z)/20:4(5Z,8Z,11Z,13E)+=O(15)); PC(18:3(9Z,12Z,15Z)/20:4(5Z,8Z,11Z,13E)-OH(15S)); PC(18:3(9Z,12Z,15Z)/20:4(5Z,8Z,11Z,14Z)-OH(16R)); PC(18:3(9Z,12Z,15Z)/20:4(5Z,8Z,11Z,14Z)-OH(17)); PC(18:3(9Z,12Z,15Z)/20:4(5Z,8Z,11Z,14Z)-OH(18R)); PC(18:3(9Z,12Z,15Z)/20:4(5Z,8Z,11Z,14Z)-OH(19S)); PC(18:3(9Z,12Z,15Z)/20:4(5Z,8Z,11Z,14Z)-OH(20)); PC(18:3(9Z,12Z,15Z)/20:4(6E,8Z,11Z,13E)-2OH(5S,15S)); PC(18:3(9Z,12Z,15Z)/20:4(6E,8Z,11Z,14Z)+=O(5)); PC(18:3(9Z,12Z,15Z)/20:4(6E,8Z,11Z,14Z)-OH(5S)); PC(18:3(9Z,12Z,15Z)/20:4(6Z,8E,10E,14Z)-2OH(5S,12R)); PC(18:3(9Z,12Z,15Z)/20:4(7E,9E,11Z,13E)-3OH(5S,6R,15S)); PC(18:3(9Z,12Z,15Z)/20:4(8Z,11Z,14Z,17Z)-2OH(5S,6R)); PC(18:3(9Z,12Z,15Z)/20:5(5Z,8Z,10E,14Z,17Z)-OH(12)); PC(18:3(9Z,12Z,15Z)/20:5(5Z,8Z,11Z,14Z,16E)-OH(18)); PC(18:3(9Z,12Z,15Z)/20:5(5Z,8Z,11Z,14Z,16E)-OH(18R)); PC(18:3(9Z,12Z,15Z)/20:5(6E,8Z,11Z,14Z,17Z)-OH(5)); PC(18:3(9Z,12Z,15Z)/20:5(7Z,9Z,11E,13E,17Z)-3OH(5,6,15)); PC(18:3(9Z,12Z,15Z)/22:5(4Z,7Z,10Z,13Z,19Z)-O(16,17)); PC(18:3(9Z,12Z,15Z)/22:6(4Z,7Z,10Z,12E,16Z,19Z)-OH(14)); PC(18:3(9Z,12Z,15Z)/22:6(4Z,7Z,10Z,13E,15E,19Z)-OH(17)); PC(18:3(9Z,12Z,15Z)/22:6(4Z,7Z,11E,13Z,15E,19Z)-2OH(10S,17)); PC(18:3(9Z,12Z,15Z)/22:6(4Z,8Z,10Z,13Z,16Z,19Z)-OH(7)); PC(18:3(9Z,12Z,15Z)/22:6(5Z,7Z,10Z,13Z,16Z,19Z)-OH(4)); PC(18:3(9Z,12Z,15Z)/22:6(5Z,8E,10Z,13Z,15E,19Z)-2OH(7S, 17S)); PC(18:3(9Z,12Z,15Z)/5-iso PGF2VI); PC(18:3(9Z,12Z,15Z)/6 keto-PGF1alpha); PC(18:3(9Z,12Z,15Z)/LTE4); PC(18:3(9Z,12Z,15Z)/PGD1); PC(18:3(9Z,12Z,15Z)/PGD2); PC(18:3(9Z,12Z,15Z)/PGE1); PC(18:3(9Z,12Z,15Z)/PGE2); PC(18:3(9Z,12Z,15Z)/PGF1alpha); PC(18:3(9Z,12Z,15Z)/PGF2alpha); PC(18:3(9Z,12Z,15Z)/PGJ2); PC(18:3(9Z,12Z,15Z)/TXB2); PC(18:4(6Z,9Z,12Z,15Z)/18:1(12Z)-2OH(9,10)); PC(18:4(6Z,9Z,12Z,15Z)/18:1(12Z)-O(9S,10R)); PC(18:4(6Z,9Z,12Z,15Z)/18:1(9Z)-O(12,13)); PC(18:4(6Z,9Z,12Z,15Z)/18:2(10E,12Z)+=O(9)); PC(18:4(6Z,9Z,12Z,15Z)/18:2(9Z,11E)+=O(13)); PC(18:4(6Z,9Z,12Z,15Z)/18:3(10,12,15)-OH(9)); PC(18:4(6Z,9Z,12Z,15Z)/18:3(9,11,15)-OH(13)); PC(18:4(6Z,9Z,12Z,15Z)/20:3(5Z,11Z,14Z)-O(8,9)); PC(18:4(6Z,9Z,12Z,15Z)/20:3(5Z,8Z,11Z)-O(14R,15S)); PC(18:4(6Z,9Z,12Z,15Z)/20:3(5Z,8Z,14Z)-O(11S,12R)); PC(18:4(6Z,9Z,12Z,15Z)/20:3(6,8,11)-OH(5)); PC(18:4(6Z,9Z,12Z,15Z)/20:3(8Z,11Z,14Z)-2OH(5,6)); PC(18:4(6Z,9Z,12Z,15Z)/20:3(8Z,11Z,14Z)-O(5,6)); PC(18:4(6Z,9Z,12Z,15Z)/20:4(5E,8Z,12Z,14Z)-OH(11R)); PC(18:4(6Z,9Z,12Z,15Z)/20:4(5Z,7E,11Z,14Z)-OH(9)); PC(18:4(6Z,9Z,12Z,15Z)/20:4(5Z,8Z,10E,14Z)-OH(12S)); PC(18:4(6Z,9Z,12Z,15Z)/20:4(5Z,8Z,11Z,13E)+=O(15)); PC(18:4(6Z,9Z,12Z,15Z)/20:4(5Z,8Z,11Z,13E)-OH(15S)); PC(18:4(6Z,9Z,12Z,15Z)/20:4(5Z,8Z,11Z,14Z)-OH(16R)); PC(18:4(6Z,9Z,12Z,15Z)/20:4(5Z,8Z,11Z,14Z)-OH(17)); PC(18:4(6Z,9Z,12Z,15Z)/20:4(5Z,8Z,11Z,14Z)-OH(18R)); PC(18:4(6Z,9Z,12Z,15Z)/20:4(5Z,8Z,11Z,14Z)-OH(19S)); PC(18:4(6Z,9Z,12Z,15Z)/20:4(5Z,8Z,11Z,14Z)-OH(20)); PC(18:4(6Z,9Z,12Z,15Z)/20:4(6E,8Z,11Z,13E)-2OH(5S,15S)); PC(18:4(6Z,9Z,12Z,15Z)/20:4(6E,8Z,11Z,14Z)+=O(5)); PC(18:4(6Z,9Z,12Z,15Z)/20:4(6E,8Z,11Z,14Z)-OH(5S)); PC(18:4(6Z,9Z,12Z,15Z)/20:4(6Z,8E,10E,14Z)-2OH(5S,12R)); PC(18:4(6Z,9Z,12Z,15Z)/20:4(7E,9E,11Z,13E)-3OH(5S,6R,15S)); PC(18:4(6Z,9Z,12Z,15Z)/20:4(8Z,11Z,14Z,17Z)-2OH(5S,6R)); PC(18:4(6Z,9Z,12Z,15Z)/20:5(5Z,8Z,10E,14Z,17Z)-OH(12)); PC(18:4(6Z,9Z,12Z,15Z)/20:5(5Z,8Z,11Z,14Z,16E)-OH(18)); PC(18:4(6Z,9Z,12Z,15Z)/20:5(5Z,8Z,11Z,14Z,16E)-OH(18R)); PC(18:4(6Z,9Z,12Z,15Z)/20:5(6E,8Z,11Z,14Z,17Z)-OH(5)); PC(18:4(6Z,9Z,12Z,15Z)/20:5(7Z,9Z,11E,13E,17Z)-3OH(5,6,15)); PC(18:4(6Z,9Z,12Z,15Z)/22:5(4Z,7Z,10Z,13Z,19Z)-O(16,17)); PC(18:4(6Z,9Z,12Z,15Z)/22:6(4Z,7Z,10Z,12E,16Z,19Z)-OH(14)); PC(18:4(6Z,9Z,12Z,15Z)/22:6(4Z,7Z,10Z,13E,15E,19Z)-OH(17)); PC(18:4(6Z,9Z,12Z,15Z)/22:6(4Z,7Z,11E,13Z,15E,19Z)-2OH(10S,17)); PC(18:4(6Z,9Z,12Z,15Z)/22:6(4Z,8Z,10Z,13Z,16Z,19Z)-OH(7)); PC(18:4(6Z,9Z,12Z,15Z)/22:6(5Z,7Z,10Z,13Z,16Z,19Z)-OH(4)); PC(18:4(6Z,9Z,12Z,15Z)/22:6(5Z,8E,10Z,13Z,15E,19Z)-2OH(7S, 17S)); PC(18:4(6Z,9Z,12Z,15Z)/5-iso PGF2VI); PC(18:4(6Z,9Z,12Z,15Z)/6 keto-PGF1alpha); PC(18:4(6Z,9Z,12Z,15Z)/LTE4); PC(18:4(6Z,9Z,12Z,15Z)/PGD1); PC(18:4(6Z,9Z,12Z,15Z)/PGD2); PC(18:4(6Z,9Z,12Z,15Z)/PGE1); PC(18:4(6Z,9Z,12Z,15Z)/PGE2); PC(18:4(6Z,9Z,12Z,15Z)/PGF1alpha); PC(18:4(6Z,9Z,12Z,15Z)/PGF2alpha); PC(18:4(6Z,9Z,12Z,15Z)/PGJ2); PC(18:4(6Z,9Z,12Z,15Z)/TXB2); PC(20:0/18:1(12Z)-2OH(9,10)); PC(20:0/18:1(12Z)-O(9S,10R)); PC(20:0/18:1(9Z)-O(12,13)); PC(20:0/18:2(10E,12Z)+=O(9)); PC(20:0/18:2(9Z,11E)+=O(13)); PC(20:0/18:3(10,12,15)-OH(9)); PC(20:0/18:3(9,11,15)-OH(13)); PC(20:0/20:3(5Z,11Z,14Z)-O(8,9)); PC(20:0/20:3(5Z,8Z,11Z)-O(14R,15S)); PC(20:0/20:3(5Z,8Z,14Z)-O(11S,12R)); PC(20:0/20:3(6,8,11)-OH(5)); PC(20:0/20:3(8Z,11Z,14Z)-2OH(5,6)); PC(20:0/20:3(8Z,11Z,14Z)-O(5,6)); PC(20:0/20:4(5E,8Z,12Z,14Z)-OH(11R)); PC(20:0/20:4(5Z,7E,11Z,14Z)-OH(9)); PC(20:0/20:4(5Z,8Z,10E,14Z)-OH(12S)); PC(20:0/20:4(5Z,8Z,11Z,13E)+=O(15)); PC(20:0/20:4(5Z,8Z,11Z,13E)-OH(15S)); PC(20:0/20:4(5Z,8Z,11Z,14Z)-OH(16R)); PC(20:0/20:4(5Z,8Z,11Z,14Z)-OH(17)); PC(20:0/20:4(5Z,8Z,11Z,14Z)-OH(18R)); PC(20:0/20:4(5Z,8Z,11Z,14Z)-OH(19S)); PC(20:0/20:4(5Z,8Z,11Z,14Z)-OH(20)); PC(20:0/20:4(6E,8Z,11Z,13E)-2OH(5S,15S)); PC(20:0/20:4(6E,8Z,11Z,14Z)+=O(5)); PC(20:0/20:4(6E,8Z,11Z,14Z)-OH(5S)); PC(20:0/20:4(6Z,8E,10E,14Z)-2OH(5S,12R)); PC(20:0/20:4(7E,9E,11Z,13E)-3OH(5S,6R,15S)); PC(20:0/20:4(8Z,11Z,14Z,17Z)-2OH(5S,6R)); PC(20:0/20:5(5Z,8Z,10E,14Z,17Z)-OH(12)); PC(20:0/20:5(5Z,8Z,11Z,14Z,16E)-OH(18)); PC(20:0/20:5(5Z,8Z,11Z,14Z,16E)-OH(18R)); PC(20:0/20:5(6E,8Z,11Z,14Z,17Z)-OH(5)); PC(20:0/20:5(7Z,9Z,11E,13E,17Z)-3OH(5,6,15)); PC(20:0/22:5(4Z,7Z,10Z,13Z,19Z)-O(16,17)); PC(20:0/22:6(4Z,7Z,10Z,12E,16Z,19Z)-OH(14)); PC(20:0/22:6(4Z,7Z,10Z,13E,15E,19Z)-OH(17)); PC(20:0/22:6(4Z,7Z,11E,13Z,15E,19Z)-2OH(10S,17)); PC(20:0/22:6(4Z,8Z,10Z,13Z,16Z,19Z)-OH(7)); PC(20:0/22:6(5Z,7Z,10Z,13Z,16Z,19Z)-OH(4)); PC(20:0/22:6(5Z,8E,10Z,13Z,15E,19Z)-2OH(7S, 17S)); PC(20:0/5-iso PGF2VI); PC(20:0/6 keto-PGF1alpha); PC(20:0/LTE4); PC(20:0/PGD1); PC(20:0/PGD2); PC(20:0/PGE1); PC(20:0/PGE2); PC(20:0/PGF1alpha); PC(20:0/PGF2alpha); PC(20:0/PGJ2); PC(20:0/TXB2); PC(20:1(11Z)/18:1(12Z)-2OH(9,10)); PC(20:1(11Z)/18:1(12Z)-O(9S,10R)); PC(20:1(11Z)/18:1(9Z)-O(12,13)); PC(20:1(11Z)/18:2(10E,12Z)+=O(9)); PC(20:1(11Z)/18:2(9Z,11E)+=O(13)); PC(20:1(11Z)/18:3(10,12,15)-OH(9)); PC(20:1(11Z)/18:3(9,11,15)-OH(13)); PC(20:1(11Z)/20:3(5Z,11Z,14Z)-O(8,9))